One subsystem of AGORA2 Bacillus thuringiensis serovar pondicheriensis BGSC 4BA1, a genome-scale metabolic model of Bacillus thuringiensis serovar pondicheriensis BGSC 4BA1, version 2.01: 4 reactions and 5 genes.

1. D-Fructose 1-Phosphate D-Glyceraldehyde-3-Phosphate-Lyase, EC 4.1.2.13
   D-Fructose 1-phosphate <-> Dihydroxyacetone phosphate + D-Glyceraldehyde  (cytosol)
   Genes: BTHUR0010_RS25840

2. mannose-1-phosphate guanylyltransferase, EC 2.7.7.13
   GTP + H+ + D-Mannose 1-phosphate -> GDP-alpha-D-mannose(2-) + Diphosphate  (cytosol)
   Genes: BTHUR0010_RS20660

3. Phosphomannomutase, EC 5.4.2.8
   D-Mannose 1-phosphate <-> D-Mannose 6-phosphate  (cytosol)
   Genes: BTHUR0010_RS20660

4. Mannose-6-Phosphate Isomerase, EC 5.3.1.8
   D-Mannose 6-phosphate <-> D-Fructose 6-phosphate  (cytosol)
   Genes: BTHUR0010_RS15465 or BTHUR0010_RS14200 or BTHUR0010_RS08705

Genes: BTHUR0010_RS25840, BTHUR0010_RS20660, BTHUR0010_RS15465, BTHUR0010_RS14200, BTHUR0010_RS08705

Subsystem: Fructose and mannose metabolism